One subsystem of Staphylococcus_aureus_subsp._aureus_Mu3_SEED_model (yw595/SEED), a genome-scale metabolic model of Staphylococcus aureus subsp. aureus Mu3: 8 reactions and 5 genes.

1. Hexanoyl-CoA:acetyl-CoA C-acyltransferase, EC 2.3.1.16
   Acetyl-CoA + Hexanoyl-CoA <-> CoA + 3-Oxooctanoyl-CoA  (cytosol)
   Genes: (peg.542) or (peg.329) or (peg.209)

2. Lauroyl-CoA:acetyl-CoA C-acyltransferase, EC 2.3.1.16
   Acetyl-CoA + Lauroyl-CoA <-> CoA + 3-Oxotetradecanoyl-CoA  (cytosol)
   Genes: (peg.542) or (peg.329) or (peg.209)

3. Palmitate:CoA ligase (AMP-forming), EC 6.2.1.3
   ATP + CoA + H+ + Palmitate -> PPi + AMP + Palmitoyl-CoA  (cytosol)
   Genes: (peg.541) or (peg.212)

4. myristoyl-CoA:acetylCoA C-myristoyltransferase, EC 2.3.1.16
   Acetyl-CoA + Myristoyl-CoA <-> CoA + 3-Oxopalmitoyl-CoA  (cytosol)
   Genes: (peg.542) or (peg.329) or (peg.209)

5. Acetyl-CoA:acetyl-CoA C-acetyltransferase, EC 2.3.1.9
   Acetyl-CoA + Butyryl-CoA <-> CoA + 3-Oxohexanoyl-CoA  (cytosol)
   Genes: (peg.542) or (peg.329) or (peg.209)

6. Decanoyl-CoA:acetyl-CoA C-acyltransferase, EC 2.3.1.16
   Acetyl-CoA + Decanoyl-CoA <-> CoA + 3-Oxododecanoyl-CoA  (cytosol)
   Genes: (peg.542) or (peg.329) or (peg.209)

7. Acetyl-CoA:acetyl-CoA C-acetyltransferase, EC 2.3.1.9
   2 Acetyl-CoA <-> CoA + Acetoacetyl-CoA  (cytosol)
   Genes: (peg.542) or (peg.329) or (peg.209)

8. Octanoyl-CoA:acetyl-CoA C-acyltransferase, EC 2.3.1.16
   Acetyl-CoA + Octanoyl-CoA <-> CoA + 3-Oxodecanoyl-CoA  (cytosol)
   Genes: (peg.542) or (peg.329) or (peg.209)

Genes: peg.542, peg.329, peg.209, peg.541, peg.212

Subsystem: n-Phenylalkanoic acid degradation